Arginine and proline metabolism in Bacteroides massiliensis (metagenomic species pangenome msp_0040)
Subsystem of Gut microbiome atlas model msp_0040, a genome-scale metabolic model of Bacteroides massiliensis (metagenomic species pangenome msp_0040). It holds 31 reactions.
The model file names no subsystems; reactions are grouped by the subsystem or pathway that their identifiers have in BiGG, VMH, KEGG or MetaCyc, so a group may be only a fragment of its pathway.

1. L-Glutamate 5-semialdehyde:NAD+ oxidoreductase, EC 1.5.1.12
   H2O + NAD + L-Glutamate5-semialdehyde => NADH + L-Glutamate + 2 H+  (cytosol)

2. ATP:L-glutamate 5-phosphotransferase, EC 2.7.2.11
   ATP + L-Glutamate + H+ <=> ADP + L-Glutamyl 5-phosphate  (cytosol)

3. L-Glutamate-5-semialdehyde:NADP+ 5-oxidoreductase (phosphorylationg), EC 1.2.1.41
   NADP + Phosphate + L-Glutamate5-semialdehyde <=> NADPH + L-Glutamyl 5-phosphate  (cytosol)

4. Acetyl-CoA:L-glutamate N-acetyltransferase, EC 2.3.1.1
   Acetyl-CoA + L-Glutamate => CoA + H+ + N-Acetyl-L-glutamate  (cytosol)

5. N2-Acetyl-L-ornithine:L-glutamate N-acetyltransferase, EC 2.3.1.35
   L-Glutamate + N-Acetylornithine <=> Ornithine + N-Acetyl-L-glutamate  (cytosol)

6. L-Ornithine carboxy-lyase, EC 4.1.1.17
   Ornithine + H+ => CO2 + Putrescine  (cytosol)

7. Acetyl-CoA:alkane-alpha,omega-diamine N-acetyltransferase, EC 2.3.1.57
   Acetyl-CoA + Putrescine => CoA + H+ + N-Acetylputrescine  (cytosol)

8. Carbamoyl-phosphate:L-ornithine carbamoyltransferase, EC 2.1.3.3
   Ornithine + Carbamoylphosphate => Phosphate + 2 H+ + Citrulline  (cytosol)

9. ATP:N-acetyl-L-glutamate 5-phosphotransferase, EC 2.7.2.8
   ATP + H+ + N-Acetyl-L-glutamate <=> ADP + n-acetylglutamyl-phosphate  (cytosol)

10. N-Acetyl-L-glutamate-5-semialdehyde:NADP+ 5-oxidoreductase, EC 1.2.1.38
   NADP + Phosphate + 2-Acetamido-5-oxopentanoate <=> NADPH + n-acetylglutamyl-phosphate  (cytosol)

11. N2-Acetyl-L-ornithine:2-oxoglutarate aminotransferase, EC 2.6.1.11
   2-Oxoglutarate + N-Acetylornithine <=> L-Glutamate + 2-Acetamido-5-oxopentanoate  (cytosol)

12. 4-(Glutamylamino)butanoate amidohydrolase, EC 3.5.1.94
   H2O + gamma-Glutamyl-GABA <=> L-Glutamate + GABA  (cytosol)

13. alpha-Aminobutyryl histidine hydrolase, EC 3.4.13.3
   H2O + Homocarnosine <=> L-Histidine + GABA  (cytosol)

14. L-Arginine carboxy-lyase, EC 4.1.1.19
   L-Arginine + H+ => CO2 + Agmatine  (cytosol)

15. Agmatine amidinohydrolase, EC 3.5.3.11
   H2O + Agmatine => Urea + Putrescine  (cytosol)

16. Agmatine iminohydrolase, EC 3.5.3.12
   H2O + Agmatine => NH3 + N-Carbamoylputrescine  (cytosol)

17. N-Carbamoylputrescine amidohydrolase, EC 3.5.1.53
   H2O + 2 H+ + N-Carbamoylputrescine => CO2 + NH3 + Putrescine  (cytosol)

18. N2-Acetyl-L-ornithine amidohydrolase, EC 3.5.1.14, 3.5.1.16
   H2O + N-Acetylornithine => Acetate + Ornithine  (cytosol)

19. L-Proline:NAD+ 5-oxidoreductase, EC 1.5.1.2
   NAD + L-Proline <=> NADH + H+ + 1-Pyrroline-5-carboxylate  (cytosol)

20. L-Proline:NADP+ 5-oxidoreductase, EC 1.5.1.2
   NADP + L-Proline <=> NADPH + H+ + 1-Pyrroline-5-carboxylate  (cytosol)

21. Creatinine amidohydrolase, EC 3.5.2.10
   H2O + Creatinine => Creatine  (cytosol)

22. 4-Aminobutyraldehyde:NAD+ oxidoreductase, EC 1.2.1.3
   H2O + NADP + 4-Aminobutanal => NADPH + 2 H+ + GABA  (cytosol)

23. 4-aminobutanal:NAD+ 1-oxidoreductase, EC 1.2.1.19, 1.2.1.3
   H2O + NAD + 4-Aminobutanal => NADH + 2 H+ + GABA  (cytosol)

24. trans-4-Hydroxy-L-proline:NAD+ 5-oxidoreductase, EC 1.5.1.2, 1.5.1.12
   NAD + trans-4-Hydroxy-L-proline <=> NADH + H+ + 3-Hydroxy-L-1-pyrroline-5-carboxylate  (cytosol)

25. trans-4-Hydroxy-L-proline:NADP+ 5-oxidoreductase, EC 1.5.1.2, 1.5.1.12
   NADP + trans-4-Hydroxy-L-proline <=> NADPH + H+ + 3-Hydroxy-L-1-pyrroline-5-carboxylate  (cytosol)

26. N4-Acetylaminobutanal:NAD+ oxidoreductase, EC 1.2.1.3
   H2O + NAD + N4-Acetylaminobutanal => NADH + 2 H+ + 4-Acetamidobutanoate  (cytosol)

27. L-erythro-4-Hydroxyglutamate:NAD+ oxidoreductase, EC 1.5.1.12, 1.5.99.8
   H2O + NAD + L-4-Hydroxyglutamatesemialdehyde => NADH + 2 H+ + 4-Hydroxy-L-glutamate  (cytosol)

28. L-1-Pyrroline-3-hydroxy-5-carboxylate:NAD+ oxidoreductase, EC 1.5.1.12
   NADH + H+ + 4-Hydroxy-L-glutamate => 2 H2O + NAD + 3-Hydroxy-L-1-pyrroline-5-carboxylate  (cytosol)

29. L-1-Pyrroline-3-hydroxy-5-carboxylate:NADP+ oxidoreductase, EC 1.5.1.12
   NADPH + H+ + 4-Hydroxy-L-glutamate => 2 H2O + NADP + 3-Hydroxy-L-1-pyrroline-5-carboxylate  (cytosol)

30. L-arginine:pyruvate aminotransferase, EC 2.6.1.84
   Pyruvate + L-Arginine <=> L-Alanine + 2-Oxo-5-guanidinopentanoate  (cytosol)

31. carbamoyl-phosphate:N2-succinyl-L-ornithine carbamoyltransferase, EC 2.1.3.11
   Carbamoylphosphate + N2-Succinyl-L-ornithine <=> Phosphate + N-Succinyl-L-citrulline  (cytosol)